AGORA 1.03 Microbacterium gubbeenense DSM 15944: Glyoxylate and dicarboxylate metabolism
Organism: Microbacterium gubbeenense DSM 15944
9 reactions and 9 genes.

1. Formate Dehydrogenase, EC 1.2.1.2
   Formate + Nicotinamide adenine dinucleotide → carbon dioxide + Nicotinamide adenine dinucleotide - reduced  (cytosol)
   Genes: g.207197.CDS.1602 or g.207197.CDS.1472

2. Glyoxylate synthase, reversible
   Coenzyme A + proton + (S)-malate(2-) ⇌ Acetyl-CoA + glyoxylate + Water  (cytosol)
   Genes: g.207197.CDS.1168

3. Glyoxylate Oxidase
   glyoxylate + Water + Nicotinamide adenine dinucleotide → 2 proton + Nicotinamide adenine dinucleotide - reduced + oxalate(2-)  (cytosol)
   Genes: g.207197.CDS.2206 or g.207197.CDS.1196 or g.207197.CDS.2134

4. Glycerate Kinase, EC 2.7.1.165, 2.7.1.31
   ATP + D-glycerate → D-Glycerate 2-phosphate + ADP + proton  (cytosol)
   Genes: g.207197.CDS.309

5. Phosphoglycolate Phosphatase, EC 3.1.3.18
   2-phosphonatoglycolate(3-) + Water → glycolate + hydrogenphosphate  (cytosol)
   Genes: g.207197.CDS.34

6. Glycolate oxidase, EC 1.1.3.15
   glycolate + O2 → glyoxylate + Hydrogen peroxide  (cytosol)
   Genes: unknown gene and g.207197.CDS.1834

7. Glycolate oxidase
   glycolate + Ubiquinone-8 → glyoxylate + Ubiquinol-8  (cytosol)
   Genes: unknown genes and g.207197.CDS.1834

8. Glycolate oxidase
   glycolate + Menaquinone 8 → glyoxylate + Menaquinol 8  (cytosol)
   Genes: unknown genes and g.207197.CDS.1834

9. Glycolate oxidase
   2-Demethylmenaquinone 8 + glycolate → 2-Demethylmenaquinol 8 + glyoxylate  (cytosol)
   Genes: unknown genes and g.207197.CDS.1834